Gut microbiome atlas model msp_0036: Ubiquinone and other terpenoid-quinone biosynthesis
Organism: Bacteroides eggerthii (metagenomic species pangenome msp_0036)
18 reactions.
The model file names no subsystems; reactions are grouped by the subsystem or pathway that their identifiers have in BiGG, VMH, KEGG or MetaCyc, so a group may be only a fragment of its pathway.

1. L-Tyrosine:2-oxoglutarate aminotransferase, EC 2.6.1.1, 2.6.1.1, 2.6.1.9, 2.6.1.5, 2.6.1.57, 2.6.1.9
   2-Oxoglutarate + L-Tyrosine ⇌ L-Glutamate + p-hydroxyphenylpyruvate  (cytosol)

2. Chorismate hydroxymutase, EC 5.4.4.2, 5.4.99.6
   Chorismate ⇌ Isochorismate  (cytosol)

3. 2-succinyl-5-enolpyruvyl-6-hydroxy-3-cyclohexene-1-carboxylate, EC 2.2.1.9
   2-Oxoglutarate + H+ + Isochorismate → CO2 + 2-Succinyl-5-enolpyruvyl-6-hydroxy-3-cyclohexene-1-carboxylate  (cytosol)

4. 2-succinyl-6-hydroxy-2,4-cyclohexadiene-1-carboxylate synthase, EC 4.2.99.20
   2-Succinyl-5-enolpyruvyl-6-hydroxy-3-cyclohexene-1-carboxylate → Pyruvate + SHCHC  (cytosol)

5. O-succinylbenzoate-CoA synthase, EC 4.2.1.-, 4.2.1.113
   SHCHC → H2O + Succinylbenzoate  (cytosol)

6. O-Succinylbenzoate:CoA ligase (AMP-forming), EC 6.2.1.26
   ATP + CoA + H+ + Succinylbenzoate → PPi + AMP + Succinylbenzoyl-CoA  (cytosol)

7. rxn05024, EC 4.1.3.36
   H+ + Succinylbenzoyl-CoA → H2O + 1,4-Dihydroxy-2-naphthoyl-CoA  (cytosol)

8. rxn05023, EC 3.1.2.-
   H2O + 1,4-Dihydroxy-2-naphthoyl-CoA → CoA + H+ + 1-4-Dihydroxy-2-naphthoate  (cytosol)

9. rxn04673, EC 2.5.1.-
   1-4-Dihydroxy-2-naphthoate + Phytyl diphosphate → CO2 + PPi + H+ + Demethylphylloquinone  (cytosol)

10. rxn04674, EC 2.1.1.-
   S-Adenosyl-L-methionine + Demethylphylloquinone → S-Adenosyl-homocysteine + H+ + Vitamin K1  (cytosol)

11. 3-demethylubiquinone-9 3-o-methyltransferase, EC 2.1.1.64
   S-Adenosyl-L-methionine + 2-Octaprenyl-3-methyl-5-hydroxy-6-methoxy-1,4-benzoquinone ⇌ S-Adenosyl-homocysteine + Ubiquinone-8  (cytosol)

12. S-adenosyl-L-methionine:3-polyprenylcatechol 1-O-methyltransferase, EC 2.1.1.-
   S-Adenosyl-L-methionine + 3-Polyprenylcatechol ⇌ S-Adenosyl-homocysteine + 2-Polyprenyl-6-methoxyphenol  (cytosol)

13. rxn03394, EC 1.14.13.-
   NADPH + O2 + H+ + 2-Octaprenylphenol → H2O + NADP + 2-Octaprenyl-6-hydroxyphenol  (cytosol)

14. 2-octaprenyl-6-hydroxyphenol methylase, EC 2.1.1.64
   S-Adenosyl-L-methionine + 2-Octaprenyl-6-hydroxyphenol → S-Adenosyl-homocysteine + H+ + 2-Octaprenyl-6-methoxyphenol  (cytosol)

15. rxn03397, EC 2.1.1.-
   S-Adenosyl-L-methionine + 2-Octaprenyl-6-methoxy-1,4-benzoquinone → S-Adenosyl-homocysteine + H+ + 2-Octaprenyl-3-methyl-6-methoxy-1,4-benzoquinone  (cytosol)

16. s-adenosylmethione:2-demethylmenaquinol methyltransferase, EC 2.1.1.-
   S-Adenosyl-L-methionine + H+ + 2dmmq7 → S-Adenosyl-homocysteine + mql7  (cytosol)

17. rxn07332, EC 2.1.1.-, 2.1.1.295
   S-Adenosyl-L-methionine + 2-Methyl-6-phytylquinol → S-Adenosyl-homocysteine + H+ + 2,3-Dimethyl-5-phytylquinol  (cytosol)

18. 2-polyprenylphenol,NADPH:oxygen oxidoreductase (6-hydroxylating)
   NADPH + O2 + 2-Polyprenylphenol → H2O + NADP + 3-Polyprenylcatechol  (cytosol)